filtered-Reactions.tbl (DriesClose/Validation-PaRMMoSaHN): 4-coumarate degradation (anaerobic)
Organism: an organism or community that the file does not name
6 reactions and 3 genes.

- ATP + CoA + 4-Coumarate => H+ + AMP + PPi + 4-Coumaroyl-CoA in the cytosol. 4-Coumarate:CoA ligase (AMP-forming) (EC 6.2.1.12), encoded by OCPOBL_00465 or OCPOBL_19090 or OCPOBL_28280.
- ATP + CoA + Caffeate => H+ + AMP + PPi + Caffeoyl-CoA in the cytosol. Caffeate:CoA ligase (AMP-forming) (EC 6.2.1.12), encoded by OCPOBL_00465 or OCPOBL_19090 or OCPOBL_28280.
- ATP + CoA + Ferulate => H+ + AMP + PPi + Feruloyl-CoA in the cytosol. Ferulate:CoA ligase (AMP-forming) (EC 6.2.1.12), encoded by OCPOBL_00465 or OCPOBL_19090 or OCPOBL_28280.
- ATP + CoA + Sinapate => H+ + AMP + PPi + Sinapoyl-CoA in the cytosol. Sinapate:CoA ligase (AMP-forming) (EC 6.2.1.12), encoded by OCPOBL_00465 or OCPOBL_19090 or OCPOBL_28280.
- ATP + CoA + (E)-Cinnamate => H+ + AMP + PPi + Cinnamoyl-CoA in the cytosol. trans-Cinnamate:CoA ligase (AMP-forming) (EC 6.2.1.12), encoded by OCPOBL_00465 or OCPOBL_19090 or OCPOBL_28280.
- ATP + CoA + 5-Hydroxyferulate => AMP + PPi + 5-Hydroxyferuloyl-CoA in the cytosol. 4-coumarate:CoA ligase (AMP-forming) (EC 6.2.1.12), encoded by OCPOBL_00465 or OCPOBL_19090 or OCPOBL_28280.